One subsystem of Path2Models BMID000000140241, a genome-scale metabolic model of Syntrophus aciditrophicus (strain SB): 7 reactions and 10 genes.
The model assigns no subsystems; reactions are grouped by the KEGG pathway of their KEGG reaction, so a group may be only a fragment of its pathway. Arrows are two-way because the pipeline did not curate directions.

1. R07764, EC 4.2.1.134
   H2O + (2E)-Octadecenoyl-[acp] <-> 3-Hydroxyoctadecanoyl-[acp]  (intracellular)
   Genes: SYN_01695 or SYN_03246

2. R07763, EC 1.1.1.100
   H(+) + 3-Oxostearoyl-[acp] + NADPH <-> 3-Hydroxyoctadecanoyl-[acp] + NADP(+)  (intracellular)
   Genes: SYN_01680 or SYN_01696 or SYN_02127

3. R07759, EC 1.1.1.-, 1.1.1.211, 1.1.1.330
   H(+) + 3-oxooctadecanoyl-CoA(4-) + NADPH <-> 3-hydroxyoctadecanoyl-CoA(4-) + NADP(+)  (intracellular)
   Genes: SYN_01680 or SYN_01696 or SYN_02127

4. R07760, EC 4.2.1.-, 4.2.1.134, 4.2.1.17, 4.2.1.74
   H2O + trans-2-octadecenoyl-CoA(4-) <-> 3-hydroxyoctadecanoyl-CoA(4-)  (intracellular)

5. R07762, EC 2.3.1.179, 2.3.1.199, 2.3.1.41
   CO(2) + 3-Oxostearoyl-[acp] + holo-[acyl-carrier protein] <-> carboxyacetyl-[acyl-carrier protein] + palmitoyl-[acyl-carrier protein]  (intracellular)
   Genes: SYN_02365 or SYN_02566

6. Palmitoyl-CoA hydrolase, EC 3.1.2.2, 3.1.2.22
   H2O + palmitoyl-CoA <-> H(+) + palmitate + CoA  (intracellular)
   Genes: SYN_02640 or SYN_02643 or SYN_03128

7. Stearoyl-CoA hydrolase, EC 3.1.2.2, 3.1.2.20
   H2O + stearoyl-CoA(4-) <-> H(+) + CoA + stearate  (intracellular)

Subsystem: Biosynthesis of unsaturated fatty acids